AGORA2 Staphylococcus aureus PM1: Histidine metabolism
Organism: Staphylococcus aureus PM1
17 reactions and 16 genes.

reaction | equation | compartment | EC | gene rule | PMID
ATPPRT: ATP phosphoribosyltransferase | ATP + 5-Phospho-alpha-D-ribose 1-diphosphate => Diphosphate + 1-(5-Phosphoribosyl)-ATP | cytosol | 2.4.2.17 | 1147034.3.1830_2.peg or 1147034.3.1831_1.peg | -
PRATPP: phosphoribosyl-ATP pyrophosphatase | H2O + 1-(5-Phosphoribosyl)-ATP => H+ + Diphosphate + 1-(5-Phosphoribosyl)-AMP | cytosol | 3.6.1.31 | 1147034.3.1838_5_4.peg | -
PRAMPC: phosphoribosyl-AMP cyclohydrolase | H2O + 1-(5-Phosphoribosyl)-AMP => 1-(5-Phosphoribosyl)-5-[(5-phosphoribosylamino)methylideneamino]imidazole-4-carboxamide | cytosol | 3.5.4.19 | 1147034.3.1838_5_4.peg | -
PRMICI: 1-(5-phosphoribosyl)-5-[(5-phosphoribosylamino)methylideneamino)imidazole-4-carboxamide isomerase | 1-(5-Phosphoribosyl)-5-[(5-phosphoribosylamino)methylideneamino]imidazole-4-carboxamide <=> 5-[(5-phospho-1-deoxyribulos-1-ylamino)methylideneamino]-1-(5-phosphoribosyl)imidazole-4-carboxamide | cytosol | 5.3.1.16 | 1147034.3.1836_6.peg | -
IG3PS: Imidazole-glycerol-3-phosphate synthase | L-glutamine + 5-[(5-phospho-1-deoxyribulos-1-ylamino)methylideneamino]-1-(5-phosphoribosyl)imidazole-4-carboxamide => 5-Amino-1-(5-Phospho-D-ribosyl)imidazole-4-carboxamide + D-erythro-1-(Imidazol-4-yl)glycerol 3-phosphate + L-glutamate + H+ | cytosol | 2.4.2.- | 1147034.3.1835_7.peg | -
IGPDH: imidazoleglycerol-phosphate dehydratase | D-erythro-1-(Imidazol-4-yl)glycerol 3-phosphate => H2O + 3-(Imidazol-4-yl)-2-oxopropyl phosphate | cytosol | 4.2.1.19 | 1147034.3.1834_8.peg | -
HSTPTr: Histidinol-phosphate aminotransferase (EC 2.6.1.9) | 2-Oxoglutarate + L-Histidinol phosphate <=> L-glutamate + 3-(Imidazol-4-yl)-2-oxopropyl phosphate | cytosol | 2.6.1.9 | 1147034.3.1833_9.peg | -
HISTP: histidinol-phosphatase | H2O + L-Histidinol phosphate => L-Histidinol + phosphate | cytosol | 3.1.3.15 | - | -
HISTD: histidinol dehydrogenase | H2O + L-Histidinol + 2 NAD+ => 3 H+ + L-histidine + 2 NADH | cytosol | 1.1.1.23 | 1147034.3.1832_15.peg | -
HISD: Histidase | L-histidine => Ammonium + Urocanate | cytosol | 4.3.1.3 | SAPM1_RS01375 | -
URCN: Urocanase | H2O + Urocanate => 4-Imidazolone-5-propanoate | cytosol | 4.2.1.49 | SAPM1_RS08905 | -
IZPN: Imidazolonepropionase | 4-Imidazolone-5-propanoate + H2O => N-Formimidoyl-L-glutamate + H+ | cytosol | 3.5.2.7 | SAPM1_RS08900 | -
FGLU: formimidoylglutamase | N-Formimidoyl-L-glutamate + H2O + H+ => Formamide + L-glutamate | cytosol | 3.5.3.8 | SAPM1_RS13650 | -
HISTDOX: L-histidinol:NAD+ oxidoreductase | L-Histidinol + NAD+ <=> H+ + L-Histidinal + NADH | cytosol | - | SAPM1_RS09590 | -
HISTLOX: L-histidinal:NAD+ oxidoreductase | H2O + L-Histidinal + NAD+ => 2 H+ + L-histidine + NADH | cytosol | - | SAPM1_RS09590 | -
IMACTD: Imidazole Acetaldeyde Dehydrogenase | H2O + imidazole-4-acetaldehyde + NAD+ => 2 H+ + imidazol-4-ylacetate + NADH | cytosol | 1.2.1.3 | SAPM1_RS00330 or SAPM1_RS00965 | -
INHINDH: iad[c] amidohydrolase | H2O + Indole-3-acetamide => indole-3-acetate + Ammonium | cytosol | 3.5.1.4 | SAPM1_RS01120 | -